Path2Models BMID000000141675: Lysine degradation
Organism: Streptomyces sp. SirexAA-E
10 reactions and 21 genes.
The model assigns no subsystems; reactions are grouped by the KEGG pathway of their KEGG reaction, so a group may be only a fragment of its pathway. Arrows are two-way because the pipeline did not curate directions.

1. (S)-3-Hydroxybutanoyl-CoA hydro-lyase (MNXR1863_i), EC 4.2.1.-, 4.2.1.116, 4.2.1.17, 4.2.1.55
   H2O + crotonoyl-CoA(4-) ⇌ (S)-3-hydroxybutanoyl-CoA(4-)  (intracellular)
   Genes: SACTE_3822 or SACTE_5896 or SACTE_6447

2. (S)-3-Hydroxybutanoyl-CoA:NAD+ oxidoreductase (MNXR2899_i), EC 1.1.1.157, 1.1.1.211, 1.1.1.35
   H(+) + NADH(2-) + acetoacetyl-CoA(4-) ⇌ (S)-3-hydroxybutanoyl-CoA(4-) + NAD(+)  (intracellular)
   Genes: SACTE_5896 or SACTE_1003 or SACTE_4577 or SACTE_5353 or SACTE_5664

3. Butanoyl-CoA:(acceptor) 2,3-oxidoreductase (MNXR410_i), EC 1.3.1.44, 1.3.8.1, 1.3.99.2
   H(+) + NADH(2-) + crotonoyl-CoA(4-) ⇌ butanoyl-CoA + NAD(+)  (intracellular)
   Genes: SACTE_0582 or MetaCyc_GHMW_5742_MONOMER

4. butanoyl-CoA:NADP+ 2,3-oxidoreductase (MNXR9231_i), EC 1.3.1.86
   H(+) + crotonoyl-CoA(4-) + NADPH ⇌ butanoyl-CoA + NADP(+)  (intracellular)

5. L-lysine,NADPH:oxygen oxidoreductase (6-hydroxylating) (MNXR6565_i), EC 1.14.13.59
   H2O + N(6)-hydroxy-L-lysine zwitterion + NADP(+) ⇌ dioxygen + NADPH + L-lysinium(1+)  (intracellular)
   Genes: SACTE_1435 or MetaCyc_GHMW_639_MONOMER or MetaCyc_GHMW_1451_MONOMER

6. N6-(L-1,3-Dicarboxypropyl)-L-lysine:NAD+ oxidoreductase (MNXR32776_i), EC 1.5.1.9
   H2O + L-saccharopine + NAD(+) ⇌ H(+) + NADH(2-) + allysine zwitterion + L-glutamate  (intracellular)
   Genes: MetaCyc_GHMW_5975_MONOMER

7. Acetyl-CoA:acetyl-CoA C-acetyltransferase (MNXR341_i), EC 2.3.1.16, 2.3.1.9
   CoA + acetoacetyl-CoA(4-) ⇌ 2 acetyl-CoA(4-)  (intracellular)
   Genes: SACTE_2544 or SACTE_2706 or SACTE_4591 or SACTE_5357 or SACTE_5895

8. 2-Oxoadipate:lipoamde 2-oxidoreductase(decarboxylating and acceptor-succinylating) (MNXR48472_i), EC 1.2.4.2
   2 H(+) + 2-oxoadipate(2-) + Enzyme N6-(lipoyl)lysine ⇌ CO(2) + [Dihydrolipoyllysine-residue succinyltransferase] S-glutaryldihydrolipoyllysine  (intracellular)
   Genes: SACTE_4509

9. Glutaryl-CoA:dihydrolipoamide S-succinyltransferase (MNXR15077_i), EC 2.3.1.61
   dihydrolipoylprotein + glutaryl-CoA(5-) ⇌ CoA + [Dihydrolipoyllysine-residue succinyltransferase] S-glutaryldihydrolipoyllysine  (intracellular)
   Genes: SACTE_1605

10. Glutaryl-CoA:(acceptor) 2,3-oxidoreductase (decarboxylating) (MNXR58248_i), EC 1.3.8.6, 1.3.99.7
   CO(2) + crotonoyl-CoA(4-) + a reduced electron-transfer flavoprotein ⇌ Electron-transferring flavoprotein + glutaryl-CoA(5-)  (intracellular)
   Genes: SACTE_1179

Genes: SACTE_5896, SACTE_1003, SACTE_4577, SACTE_5353, SACTE_5664, SACTE_3822, SACTE_6447, SACTE_2544, SACTE_2706, SACTE_4591, SACTE_5357, SACTE_5895, SACTE_4509, SACTE_1179, SACTE_1435, MetaCyc_GHMW_639_MONOMER, MetaCyc_GHMW_1451_MONOMER, SACTE_1605, SACTE_0582, MetaCyc_GHMW_5742_MONOMER, MetaCyc_GHMW_5975_MONOMER